One subsystem of EMBL GEMs Bacillus cytotoxicus NVH 391 98, a genome-scale metabolic model of Bacillus cytotoxicus NVH 391 98: 3 reactions and 2 genes.
The model file names no subsystems; reactions are grouped by the subsystem or pathway that their identifiers have in BiGG, VMH, KEGG or MetaCyc, so a group may be only a fragment of its pathway.

1. Adenosine 5'-phosphosulfate reductase;, EC 1.8.4.10
   Adenosine 5'-phosphosulfate + Reduced thioredoxin -> AMP + 2 H+ + Sulfite + Oxidized thioredoxin  (cytosol)
   Genes: WP_011984221.1

2. Thiosulfate Reductase, EC 2.8.1.3
   2 Reduced glutathione + Thiosulfate <-> Oxidized glutathione + Hydrogen sulfide + Sulfite  (cytosol)

3. FMNH2 dependent monooxygenase
   Reduced FMN + O2 + Taurine -> Aminoacetaldehyde + FMN + H+ + H2O + Sulfite  (cytosol)
   Genes: WP_012094463.1

Subsystem: Sulfur metabolism